One subsystem of Lactobacillus casei strain W14 (Tjmoutinho/Lactobacillus), a genome-scale metabolic model of Lacticaseibacillus casei: 3 reactions and 2 genes.
The model file names no subsystems; reactions are grouped by the subsystem or pathway that their identifiers have in BiGG, VMH, KEGG or MetaCyc, so a group may be only a fragment of its pathway.

1. (S)-malate hydro-lyase (fumarate-forming), EC 4.2.1.2
   L-Malate <=> H2O + Fumarate  (cytosol)
   Genes: 1582__SBML_DOTVSBML_DOT__peg_._2434

2. 3-Carboxy-1-hydroxypropyl-ThPP:lipoamde, EC 1.2.4.2
   Lipoamide + 3-Carboxy-1-hydroxypropyl-ThPP <=> TPP + S-Succinyldihydrolipoamide  (cytosol)
   Genes: 1582__SBML_DOTVSBML_DOT__peg_._2231

3. 2-Oxoglutarate:Thiamin diphosphate 2-oxidoreductase(decarboxylating, EC 1.2.4.2
   2-Oxoglutarate + TPP + H+ => CO2 + 3-Carboxy-1-hydroxypropyl-ThPP  (cytosol)
   Genes: 1582__SBML_DOTVSBML_DOT__peg_._2231

Subsystem: Citrate cycle (TCA cycle)